Nucleotide metabolism - Neorhizobium galegae bv. officinalis bv. officinalis HAMBI 1141
KEGG pathway ngl01232
Organism: Neorhizobium galegae bv. officinalis bv. officinalis HAMBI 1141 (Prokaryotes > Bacteria > Alphaproteobacteria > Neorhizobium)
Genes are placed on KEGG's reference pathway by orthology. The organism may not use every step.
Class: Pathway map

Guanine ribonucleotide biosynthesis, IMP => GDP,GTP (module M00050, complete in this genome):
1) IMP => Xanthosine 5'-phosphate. IMP + NAD+ + H2O <=> Xanthosine 5'-phosphate + NADH + H+ (R01130, EC 1.1.1.205). Catalysed by IMP dehydrogenase: RG1141_CH03880.
2) Xanthosine 5'-phosphate => GMP. ATP + Xanthosine 5'-phosphate + Ammonia <=> AMP + Diphosphate + GMP (R01230, EC 6.3.5.2). Catalysed by GMP synthase (glutamine-hydrolysing): RG1141_CH44760. Alternatively: ATP + Xanthosine 5'-phosphate + L-Glutamine + H2O <=> AMP + Diphosphate + GMP + L-Glutamate (R01231, EC 6.3.5.2). Catalysed by GMP synthase (glutamine-hydrolysing): RG1141_CH44760.
3) GMP <=> GDP. ATP + GMP <=> ADP + GDP (R00332, EC 2.7.4.8). Catalysed by guanylate kinase: RG1141_CH10270.
4) GDP <=> GTP. ATP + GDP <=> ADP + GTP (R00330, EC 2.7.4.6). Catalysed by nucleoside-diphosphate kinase: RG1141_CH10490.

Pyrimidine ribonucleotide biosynthesis, UMP => UDP/UTP,CDP/CTP (module M00052, complete in this genome):
1) UMP <=> UDP. ATP + UMP <=> ADP + UDP (R00158, EC 2.7.4.22). Catalysed by uridylate kinase: RG1141_CH15350.
2) UDP <=> UTP. ATP + UDP <=> ADP + UTP (R00156, EC 2.7.4.6). Catalysed by nucleoside-diphosphate kinase: RG1141_CH10490.
3) UTP => CTP. ATP + UTP + Ammonia <=> ADP + Orthophosphate + CTP (R00571, EC 6.3.4.2). Catalysed by CTP synthase: RG1141_CH18080. Alternatively: ATP + UTP + L-Glutamine + H2O <=> ADP + Orthophosphate + CTP + L-Glutamate (R00573, EC 6.3.4.2). Catalysed by CTP synthase: RG1141_CH18080.
4) CTP <=> CDP. ATP + CDP <=> ADP + CTP (R00570, EC 2.7.4.6). Catalysed by nucleoside-diphosphate kinase: RG1141_CH10490.

Adenine ribonucleotide degradation, AMP => Urate (module M00958, complete in this genome):
1) AMP => IMP. Reaction R00181. No gene is listed for this step.
2) IMP => Inosine. IMP + H2O <=> Inosine + Orthophosphate (R01126, EC 3.1.3.5). Catalysed by 5'/3'-nucleotidase: RG1141_CH14160; 5'-nucleotidase / UDP-sugar diphosphatase: RG1141_CH29950.
3) From the substrate of step 1: AMP => Adenosine. AMP + H2O <=> Adenosine + Orthophosphate (R00183, EC 3.1.3.5). Catalysed by 5'/3'-nucleotidase: RG1141_CH14160; 5'-nucleotidase / UDP-sugar diphosphatase: RG1141_CH29950.
4) Adenosine => Inosine. Adenosine + H2O <=> Inosine + Ammonia (R01560, EC 3.5.4.4). Catalysed by adenosine deaminase: RG1141_CH43380; purine-nucleoside/S-methyl-5'-thioadenosine phosphorylase / adenosine deaminase: RG1141_CH25040.
5) Inosine <=> Hypoxanthine. Inosine + Orthophosphate <=> Hypoxanthine + alpha-D-Ribose 1-phosphate (R01863, EC 2.4.2.1). Catalysed by purine-nucleoside phosphorylase: RG1141_CH43330; purine-nucleoside/S-methyl-5'-thioadenosine phosphorylase / adenosine deaminase: RG1141_CH25040.
6) Hypoxanthine => Xanthine. Hypoxanthine + NAD+ + H2O <=> Xanthine + NADH + H+ (R01768, EC 1.17.1.4). Catalysed by xanthine dehydrogenase YagR molybdenum-binding subunit: RG1141_CH32950, RG1141_PA10070; xanthine dehydrogenase YagS FAD-binding subunit: RG1141_CH32960, RG1141_PA10060; xanthine dehydrogenase small subunit: RG1141_CH26410; xanthine dehydrogenase large subunit: RG1141_CH26430; xanthine dehydrogenase YagT iron-sulfur-binding subunit: RG1141_CH32970, RG1141_PA10050.
7) Xanthine => Urate. Xanthine + NAD+ + H2O <=> Urate + NADH + H+ (R02103, EC 1.17.1.4). Catalysed by xanthine dehydrogenase YagR molybdenum-binding subunit: RG1141_CH32950, RG1141_PA10070; xanthine dehydrogenase YagS FAD-binding subunit: RG1141_CH32960, RG1141_PA10060; xanthine dehydrogenase small subunit: RG1141_CH26410; xanthine dehydrogenase large subunit: RG1141_CH26430; xanthine dehydrogenase YagT iron-sulfur-binding subunit: RG1141_CH32970, RG1141_PA10050.

Adenine ribonucleotide biosynthesis, IMP => ADP,ATP (module M00049, complete in this genome):
1) IMP => N6-(1,2-Dicarboxyethyl)-AMP. GTP + IMP + L-Aspartate <=> GDP + Orthophosphate + N6-(1,2-Dicarboxyethyl)-AMP (R01135, EC 6.3.4.4). Catalysed by adenylosuccinate synthase: RG1141_CH27820.
2) N6-(1,2-Dicarboxyethyl)-AMP => AMP. N6-(1,2-Dicarboxyethyl)-AMP <=> Fumarate + AMP (R01083, EC 4.3.2.2). Catalysed by adenylosuccinate lyase: RG1141_CH17050.
3) AMP <=> ADP. ATP + AMP <=> 2 ADP (R00127, EC 2.7.4.3). Catalysed by adenylate kinase: RG1141_CH12950.
4) ADP <=> ATP. ATP + NDP <=> ADP + Nucleoside triphosphate (R00331, EC 2.7.4.6). Catalysed by nucleoside-diphosphate kinase: RG1141_CH10490.

Guanine ribonucleotide degradation, GMP => Urate (module M00959, complete in this genome):
1) GMP => Guanosine. GMP + H2O <=> Guanosine + Orthophosphate (R01227, EC 3.1.3.5). Catalysed by 5'/3'-nucleotidase: RG1141_CH14160; 5'-nucleotidase / UDP-sugar diphosphatase: RG1141_CH29950.
2) Guanosine <=> Guanine. Guanosine + Orthophosphate <=> Guanine + alpha-D-Ribose 1-phosphate (R02147, EC 2.4.2.1). Catalysed by purine-nucleoside phosphorylase: RG1141_CH43330; purine-nucleoside/S-methyl-5'-thioadenosine phosphorylase / adenosine deaminase: RG1141_CH25040.
3) Guanine => Xanthine. Guanine + H2O <=> Xanthine + Ammonia (R01676, EC 3.5.4.3). Catalysed by guanine deaminase: RG1141_CH26520.
4) Xanthine => Urate. Reaction R02103 (RG1141_CH32950, RG1141_PA10070, RG1141_CH32960, RG1141_PA10060, RG1141_CH26410, RG1141_CH26430, RG1141_CH32970, RG1141_PA10050), as in step 7 of module M00958.

Deoxyribonucleotide biosynthesis, ADP/GDP/CDP/UDP => dATP/dGTP/dCTP/dUTP (module M00053, partly present):
1) ADP => dADP. dADP + Thioredoxin disulfide + H2O <=> Thioredoxin + ADP (R02017, EC 1.17.4.1). Catalysed by ribonucleoside-diphosphate reductase alpha chain: RG1141_CH13260.
2) dADP <=> dATP. ATP + dADP <=> ADP + dATP (R01137, EC 2.7.4.6). Catalysed by nucleoside-diphosphate kinase: RG1141_CH10490.
3) New starting compound: GDP => dGDP. dGDP + Thioredoxin disulfide + H2O <=> GDP + Thioredoxin (R02019, EC 1.17.4.1). Catalysed by ribonucleoside-diphosphate reductase alpha chain: RG1141_CH13260.
4) dGDP <=> dGTP. ATP + dGDP <=> ADP + dGTP (R01857, EC 2.7.4.6). Catalysed by nucleoside-diphosphate kinase: RG1141_CH10490.
5) New starting compound: CDP => dCDP. dCDP + Thioredoxin disulfide + H2O <=> Thioredoxin + CDP (R02024, EC 1.17.4.1). Catalysed by ribonucleoside-diphosphate reductase alpha chain: RG1141_CH13260.
6) dCDP <=> dCTP. ATP + dCDP <=> ADP + dCTP (R02326, EC 2.7.4.6). Catalysed by nucleoside-diphosphate kinase: RG1141_CH10490.
7) New starting compound: UDP <=> dUDP. dUDP + Thioredoxin disulfide + H2O <=> Thioredoxin + UDP (R02018, EC 1.17.4.1). Catalysed by ribonucleoside-diphosphate reductase alpha chain: RG1141_CH13260.
8) dUDP <=> dUTP. ATP + dUDP <=> ADP + dUTP (R02331, EC 2.7.4.6). Catalysed by nucleoside-diphosphate kinase: RG1141_CH10490.

Pyrimidine deoxyribonucleotide biosynthesis, UDP => dTTP (module M00938, partly present):
1) UDP <=> dUDP. Reaction R02018 (RG1141_CH13260), as in step 7 of module M00053.
2) dUDP <=> dUTP. Reaction R02331 (RG1141_CH10490), as in step 8 of module M00053.
3) dUTP => dUMP. dUTP + H2O <=> dUMP + Diphosphate (R02100, EC 3.6.1.23). Catalysed by dUTP diphosphatase: RG1141_CH45070.
4) dUMP => dTMP. dUMP + 5,10-Methylenetetrahydrofolate <=> Dihydrofolate + dTMP (R02101, EC 2.1.1.45). Catalysed by thymidylate synthase: RG1141_CH20400.
5) dTMP => dTDP. ATP + dTMP <=> ADP + dTDP (R02094, EC 2.7.4.9). Catalysed by dTMP kinase: RG1141_CH17880.
6) dTDP <=> dTTP. ATP + dTDP <=> ADP + dTTP (R02093, EC 2.7.4.6). Catalysed by nucleoside-diphosphate kinase: RG1141_CH10490.

Further reactions:
- AMP => Adenine. AMP + H2O <=> Adenine + D-Ribose 5-phosphate (R00182, EC 3.2.2.4). Catalysed by AMP nucleosidase: RG1141_CH09160.
- Adenine <=> AMP. AMP + Diphosphate <=> Adenine + 5-Phospho-alpha-D-ribose 1-diphosphate (R00190, EC 2.4.2.7). Catalysed by adenine phosphoribosyltransferase: RG1141_CH25250.
- Adenine => Hypoxanthine. Adenine + H2O <=> Hypoxanthine + Ammonia (R01244, EC 3.5.4.2). Catalysed by adenine deaminase: RG1141_CH23230, RG1141_CH26000, RG1141_CH31850, RG1141_CH40770.
- Hypoxanthine => IMP. IMP + Diphosphate <=> Hypoxanthine + 5-Phospho-alpha-D-ribose 1-diphosphate (R01132, EC 2.4.2.8). Catalysed by hypoxanthine phosphoribosyltransferase: RG1141_CH35310.
- dGTP => Deoxyguanosine. dGTP + H2O <=> Deoxyguanosine + Triphosphate (R01856, EC 3.1.5.1). Catalysed by dGTPase: RG1141_CH14060.
- dGMP => Deoxyguanosine. dGMP + H2O <=> Deoxyguanosine + Orthophosphate (R01968, EC 3.1.3.5, 3.1.3.89). Catalysed by 5'/3'-nucleotidase: RG1141_CH14160; 5'-nucleotidase: RG1141_CH09680; 5'-nucleotidase / UDP-sugar diphosphatase: RG1141_CH29950.
- Deoxyguanosine <=> Guanine. Deoxyguanosine + Orthophosphate <=> Guanine + 2-Deoxy-D-ribose 1-phosphate (R01969, EC 2.4.2.1). Catalysed by purine-nucleoside phosphorylase: RG1141_CH43330.
- Guanine => GMP. GMP + Diphosphate <=> Guanine + 5-Phospho-alpha-D-ribose 1-diphosphate (R01229, EC 2.4.2.22, 2.4.2.8). Catalysed by hypoxanthine phosphoribosyltransferase: RG1141_CH35310; xanthine phosphoribosyltransferase: RG1141_CH13270.
- dGMP <=> dGDP. ATP + dGMP <=> ADP + dGDP (R02090, EC 2.7.4.8). Catalysed by guanylate kinase: RG1141_CH10270.
- Cytosine => Uracil. Cytosine + H2O <=> Uracil + Ammonia (R00974, EC 3.5.4.1). Catalysed by cytosine/creatinine deaminase: RG1141_CH27910.
- Uracil => UMP. UMP + Diphosphate <=> Uracil + 5-Phospho-alpha-D-ribose 1-diphosphate (R00966, EC 2.4.2.9). Catalysed by uracil phosphoribosyltransferase: RG1141_CH43370.
- UMP => Uridine. UMP + H2O <=> Uridine + Orthophosphate (R00963, EC 3.1.3.5). Catalysed by 5'/3'-nucleotidase: RG1141_CH14160; 5'-nucleotidase / UDP-sugar diphosphatase: RG1141_CH29950.
- Uridine <=> Uracil. Uridine + Orthophosphate <=> Uracil + alpha-D-Ribose 1-phosphate (R01876, EC 2.4.2.3). Catalysed by uridine phosphorylase: RG1141_PA06430.
- CMP => Cytidine. CMP + H2O <=> Cytidine + Orthophosphate (R00511, EC 3.1.3.5). Catalysed by 5'/3'-nucleotidase: RG1141_CH14160; 5'-nucleotidase / UDP-sugar diphosphatase: RG1141_CH29950.
- CMP <=> CDP. ATP + CMP <=> ADP + CDP (R00512, EC 2.7.4.25). Catalysed by CMP/dCMP kinase: RG1141_CH42150.
- Cytidine => Uridine. Cytidine + H2O <=> Uridine + Ammonia (R01878, EC 3.5.4.5). Catalysed by cytidine deaminase: RG1141_CH43320.
- dUMP => dUDP. ATP + dUMP <=> ADP + dUDP (R02098, EC 2.7.4.9). Catalysed by dTMP kinase: RG1141_CH17880.
- dUMP => Deoxyuridine. dUMP + H2O <=> Deoxyuridine + Orthophosphate (R02102, EC 3.1.3.5, 3.1.3.89). Catalysed by 5'/3'-nucleotidase: RG1141_CH14160; 5'-nucleotidase: RG1141_CH09680; 5'-nucleotidase / UDP-sugar diphosphatase: RG1141_CH29950.
- Deoxyuridine => dUMP. ATP + Deoxyuridine <=> ADP + dUMP (R02099, EC 2.7.1.21). Catalysed by thymidine kinase: RG1141_CH25850.
- dCMP => Deoxycytidine. dCMP + H2O <=> Deoxycytidine + Orthophosphate (R01664, EC 3.1.3.5, 3.1.3.89). Catalysed by 5'/3'-nucleotidase: RG1141_CH14160; 5'-nucleotidase: RG1141_CH09680; 5'-nucleotidase / UDP-sugar diphosphatase: RG1141_CH29950.
- dCMP <=> dCDP. ATP + dCMP <=> ADP + dCDP (R01665, EC 2.7.4.25). Catalysed by CMP/dCMP kinase: RG1141_CH42150.
- Deoxycytidine => Deoxyuridine. Deoxycytidine + H2O <=> Deoxyuridine + Ammonia (R02485, EC 3.5.4.5). Catalysed by cytidine deaminase: RG1141_CH43320.
- dCTP => dUTP. dCTP + H2O <=> dUTP + Ammonia (R02325, EC 3.5.4.13). Catalysed by dCTP deaminase: RG1141_CH01290.
- dTMP => Thymidine. dTMP + H2O <=> Thymidine + Orthophosphate (R01569, EC 3.1.3.5, 3.1.3.89). Catalysed by 5'/3'-nucleotidase: RG1141_CH14160; 5'-nucleotidase: RG1141_CH09680; 5'-nucleotidase / UDP-sugar diphosphatase: RG1141_CH29950.
- Thymidine => dTMP. ATP + Thymidine <=> ADP + dTMP (R01567, EC 2.7.1.21). Catalysed by thymidine kinase: RG1141_CH25850.
- Thymidine <=> Thymine. Thymidine + Orthophosphate <=> Thymine + 2-Deoxy-D-ribose 1-phosphate (R01570, EC 2.4.2.4). Catalysed by thymidine phosphorylase: RG1141_CH43350.
- dTTP => dTMP. dTTP + H2O <=> dTMP + Diphosphate (R11323, EC 3.6.1.9, 3.6.1.-). Catalysed by nucleoside triphosphate diphosphatase: RG1141_CH15780; nucleoside triphosphate pyrophosphatase: RG1141_CH39870, RG1141_PA05740.
- Adenosine <=> Adenine. Adenosine + Orthophosphate <=> Adenine + alpha-D-Ribose 1-phosphate (R01561, EC 2.4.2.1). Catalysed by purine-nucleoside phosphorylase: RG1141_CH43330; purine-nucleoside/S-methyl-5'-thioadenosine phosphorylase / adenosine deaminase: RG1141_CH25040.
- Xanthine => Xanthosine 5'-phosphate. Xanthosine 5'-phosphate + Diphosphate <=> Xanthine + 5-Phospho-alpha-D-ribose 1-diphosphate (R02142, EC 2.4.2.22, 2.4.2.8). Catalysed by hypoxanthine phosphoribosyltransferase: RG1141_CH35310; xanthine phosphoribosyltransferase: RG1141_CH13270.
- Xanthosine 5'-phosphate => Xanthosine. Xanthosine 5'-phosphate + H2O <=> Xanthosine + Orthophosphate (R02719, EC 3.1.3.5). Catalysed by 5'/3'-nucleotidase: RG1141_CH14160; 5'-nucleotidase / UDP-sugar diphosphatase: RG1141_CH29950.
- Xanthosine <=> Xanthine. Xanthosine + Orthophosphate <=> Xanthine + alpha-D-Ribose 1-phosphate (R02297, EC 2.4.2.1). Catalysed by purine-nucleoside phosphorylase: RG1141_CH43330.
- ATP => AMP. ATP + H2O <=> AMP + Diphosphate (R00087, EC 3.6.1.9). Catalysed by nucleoside triphosphate diphosphatase: RG1141_CH15780.
- GTP => GMP. GTP + H2O <=> GMP + Diphosphate (R00426, EC 3.6.1.9). Catalysed by nucleoside triphosphate diphosphatase: RG1141_CH15780.
- UTP => UMP. UTP + H2O <=> UMP + Diphosphate (R00662, EC 3.6.1.9, 3.6.1.-). Catalysed by nucleoside triphosphate diphosphatase: RG1141_CH15780; nucleoside triphosphate pyrophosphatase: RG1141_CH39870, RG1141_PA05740.
- CTP => CMP. CTP + H2O <=> CMP + Diphosphate (R00515, EC 3.6.1.9, 3.6.1.-). Catalysed by nucleoside triphosphate diphosphatase: RG1141_CH15780; nucleoside triphosphate pyrophosphatase: RG1141_CH39870, RG1141_PA05740.
- XTP => Xanthosine 5'-phosphate. XTP + H2O <=> Xanthosine 5'-phosphate + Diphosphate (R02720, EC 3.6.1.66). Catalysed by XTP/dITP diphosphohydrolase: RG1141_CH00050.
- dIDP <=> dITP. ATP + dIDP <=> ADP + dITP (R03530, EC 2.7.4.6). Catalysed by nucleoside-diphosphate kinase: RG1141_CH10490.
- dITP => 2'-Deoxyinosine 5'-phosphate. dITP + H2O <=> 2'-Deoxyinosine 5'-phosphate + Diphosphate (R03531, EC 3.6.1.66). Catalysed by XTP/dITP diphosphohydrolase: RG1141_CH00050.
- 2'-Deoxyinosine 5'-phosphate => Deoxyinosine. 2'-Deoxyinosine 5'-phosphate + H2O <=> Deoxyinosine + Orthophosphate (R12958, EC 3.1.3.5, 3.1.3.89). Catalysed by 5'/3'-nucleotidase: RG1141_CH14160; 5'-nucleotidase: RG1141_CH09680; 5'-nucleotidase / UDP-sugar diphosphatase: RG1141_CH29950.
- Deoxyinosine <=> Hypoxanthine. Deoxyinosine + Orthophosphate <=> Hypoxanthine + 2-Deoxy-D-ribose 1-phosphate (R02748, EC 2.4.2.1). Catalysed by purine-nucleoside phosphorylase: RG1141_CH43330.
- IDP <=> ITP. ATP + IDP <=> ADP + ITP (R00722, EC 2.7.4.6). Catalysed by nucleoside-diphosphate kinase: RG1141_CH10490.
- dAMP <=> dADP. ATP + dAMP <=> ADP + dADP (R01547, EC 2.7.4.3). Catalysed by adenylate kinase: RG1141_CH12950.
- dAMP => Deoxyadenosine. dAMP + H2O <=> Deoxyadenosine + Orthophosphate (R02088, EC 3.1.3.5, 3.1.3.89). Catalysed by 5'/3'-nucleotidase: RG1141_CH14160; 5'-nucleotidase: RG1141_CH09680; 5'-nucleotidase / UDP-sugar diphosphatase: RG1141_CH29950.
- Deoxyadenosine => Deoxyinosine. Deoxyadenosine + H2O <=> Deoxyinosine + Ammonia (R02556, EC 3.5.4.4). Catalysed by adenosine deaminase: RG1141_CH43380.
- Deoxyadenosine <=> Adenine. Deoxyadenosine + Orthophosphate <=> Adenine + 2-Deoxy-D-ribose 1-phosphate (R02557, EC 2.4.2.1). Catalysed by purine-nucleoside phosphorylase: RG1141_CH43330.

Modules complete in this genome:
- Adenine ribonucleotide biosynthesis, IMP => ADP,ATP (M00049)
- Guanine ribonucleotide biosynthesis, IMP => GDP,GTP (M00050)
- Pyrimidine ribonucleotide biosynthesis, UMP => UDP/UTP,CDP/CTP (M00052)
- Guanine ribonucleotide degradation, GMP => Urate (M00959)
- Adenine ribonucleotide degradation, AMP => Urate (M00958)
